One subsystem of Mergem of Mus musculus translated to metanetx (mergem v1.1.0) (natJimenez/eukaryo_methods), a genome-scale metabolic model of an organism or community that the file does not name: 11 reactions and 17 genes.
The model file names no subsystems; reactions are grouped by the subsystem or pathway that their identifiers have in BiGG, VMH, KEGG or MetaCyc, so a group may be only a fragment of its pathway.

1. Glutathione peroxidase, EC 1.11.1.9
   2 Reduced Glutathione + Hydrogen Peroxide -> Glutathione Disulfide (Oxidized Glutathione) + 2 Water  (extracellular)
   Genes: (100764638) or (100766519) or (100756109) or (100751356) or (100771188)

2. (5-L-Glutamyl)-L-amino-acid 5-glutamyltransferase (cyclizing) Glutathione metabolism EC:2.3.2.4
   Gamma-L-Glutamyl-L-Cysteine -> 5-Oxoprolinate + L-Cysteine  (cytoplasm)
   Genes: 100774679

3. 5-Oxoproline amidohydrolase (ATP-hydrolysing) (ir), EC 3.5.2.9
   5-Oxoprolinate + Adenosine Triphosphate + 2 Water -> Adenosine Diphosphate + L-Glutamate + Proton + Orthophosphate  (cytoplasm)
   Genes: 100752451

4. Glutathione hydralase (periplasmic), EC 3.4.19.13
   Reduced Glutathione + Water <-> L-Cysteinylglycine + L-Glutamate  (cytoplasm)
   Genes: (100764088) or (100763802) or (100752303) or (100758668) or (100763802 and 100764088) or (100763802) or (100763802 and 100752303) or (100763802 and 100758668)

5. Alanyl aminopeptidase (cys-gly) (e), EC 3.4.11.1, 3.4.11.2, 3.4.11.23, 3.4.13.-, 3.4.13.18
   L-Cysteinylglycine + Water -> L-Cysteine + Glycine  (extracellular)
   Genes: 100751632

6. Gamma-glutamylcyclotransferase
   5-L-Glutamyl-L-Alanine [extracellular] -> 5-Oxoprolinate [cytoplasm] + L-Alanine [cytoplasm]
   Genes: 100774679

7. G-glutamyltransferase (e)
   L-Alanine [cytoplasm] + Reduced Glutathione [cytoplasm] -> L-Cysteinylglycine [extracellular] + 5-L-Glutamyl-L-Alanine [extracellular]
   Genes: 100763802

8. Glutathione peridoxase, EC 1.11.1.9
   2 Reduced Glutathione + Hydrogen Peroxide -> Glutathione Disulfide (Oxidized Glutathione) + 2 Water  (cytoplasm)
   Genes: (100689349) or (100689332) or (100751356) or (100771188) or (100765235)

9. Glutathione-disulfide reductase, EC 1.8.1.7
   Glutathione Disulfide (Oxidized Glutathione) + Proton + Nicotinamide Adenine Dinucleotide - Reduced <-> 2 Reduced Glutathione + Nicotinamide Adenine Dinucleotide  (cytoplasm)
   Genes: 100757970

10. Glutathione peroxidase  mitochondria, EC 1.11.1.9
   2 Reduced Glutathione + Hydrogen Peroxide -> Glutathione Disulfide (Oxidized Glutathione) + 2 Water  (mitochondrion)
   Genes: (100773693) or (100765235) or (100771188)

11. Glutathione-disulfide reductase, mitochondria, EC 1.8.1.7
   Glutathione Disulfide (Oxidized Glutathione) + Proton + Nicotinamide Adenine Dinucleotide - Reduced <-> 2 Reduced Glutathione + Nicotinamide Adenine Dinucleotide  (mitochondrion)
   Genes: 100757970

Subsystem: Glutathione metabolism